Organism: Saccharomyces cerevisiae
Category: Metabolite Pathway / Metabolic

Description
The biosynthesis of cardiolipin (CL) begins in the endoplasmic reticulum. Glycerone phosphate interacts with an NADPH resulting in the release of NADP and glycerol 3-phosphate. Glycerol 3-phosphate reacts with glycerol-3-phosphate O-acyltransferase resulting in the release of 1-acyl-sn-glycerol 3-phosphate (lysophosphatidic acid or LysoPA). The resulting compound reacts with an acyl-CoA via lysophosphatidate acyltransferase, resulting in the release of a phosphatidic acid (PA or 1,2-diacyl-sn-glycerol 3-phosphate). Phosphatidic acid is transported to the mitochondrial outer membrane. Once in, it gets transported into the mitochondrial inner membrane. The phosphatidic acid reacts with cytidine triphosphate through a phosphatidate cytidyltransferase resulting in the release of a CDP-diacylglycerol (CDP-DG). The resulting compound reacts with a glycerol 3-phosphate through a CDP-diacylglycerol-glycerol-3-phosphate 3-phosphatidyltransferase resulting in the release of cytidine monophosphate and phosphatidylglycerophosphate (PGP). PGP reacts with phosphatidylglycerophosphatase GEP4 resulting in the release of phosphatidylglycerol (PG). PG reacts with a CDP-DG through a cardiolipin synthase resulting in the release of CL and cytidine monophosphate. Cardiolipin remodelling begins with the removal of an acyl chain to form 1-monolysocardiolipin (1-MLCL) via the lipase Cld1p. This is followed by the enzyme Taz1p transferring an acyl chain from a phospholipid (e.g. phosphatidylcholine) to reform cardiolipin.

Steps
1. Hydrogen Ion + Glycerone phosphate + NADPH => NADP + Glycerol 3-phosphate
2. (2E)-Hexadecenoyl-CoA + Glycerol 3-phosphate => Coenzyme A + 1-palmitoylglycerol 3-phosphate; catalyst: Glycerol-3-phosphate O-acyltransferase (GPT2, SCT1)
3. Palmityl-CoA + 1-palmitoylglycerol 3-phosphate => Coenzyme A + PA(14:1(11Z)/15:1(11Z)); catalyst: oleoyl-CoA: lysophosphatidate acyltransferase (LOA1, ALE1, TGL4, SLC1, TGL5)
4. Transport: PA(14:1(11Z)/15:1(11Z)) [Mitochondrial Outer Membrane] => PA(14:1(11Z)/15:1(11Z)) [Inner Membrane]; transporter: Ups1/Mdm35p heterodimer (UPS1, MDM35)
5. Transport: PA(14:1(11Z)/15:1(11Z)) [Endoplasmic Reticulum] => PA(14:1(11Z)/15:1(11Z)) [Mitochondrial Outer Membrane]; transporter: ERMES COMPLEX (MMM1, MDM12, MDM10, MDM34)
6. PA(14:1(11Z)/15:1(11Z)) + Cytidine triphosphate + Hydrogen Ion => CDP-DG(14:1(11Z)/15:1(11Z)) + Pyrophosphate; catalyst: Phosphatidate cytidylyltransferase (CDS1, TAM41); EC 2.7.7.41
7. CDP-DG(14:1(11Z)/15:1(11Z)) + Glycerol 3-phosphate => Cytidine monophosphate + PGP(16:0/16:0) + Hydrogen Ion; catalyst: CDP-diacylglycerol--glycerol-3-phosphate 3-phosphatidyltransferase (PGS1); EC 2.7.8.5
8. Water + PGP(16:0/16:0) => PG(16:0/16:0) + Phosphate; catalyst: Phosphatidylglycerophosphatase GEP4, mitochondrial (GEP4); EC 3.1.3.27
9. PG(16:0/16:0) + CDP-DG(15:1(11Z)/28:0) => Cytidine monophosphate + Hydrogen Ion + CL(14:1(11Z)/15:1(11Z)/15:1(11Z)/28:0); catalyst: Cardiolipin synthase (CMP-forming) (CRD1); EC 2.7.8.41
10. CL(14:1(11Z)/15:1(11Z)/15:1(11Z)/28:0) => CL(14:1(11Z)/15:1(11Z)/15:1(11Z)/28:0) (the change is not specified)
11. CL(14:1(11Z)/15:1(11Z)/15:1(11Z)/28:0) => 1-MLCL(0:0/16:0/16:0/16:0); catalyst: lipase Cldp1 (CENPK1137D_3078)
12. 1-MLCL(0:0/16:0/16:0/16:0) => 2-MLCL(16:0/16:0/16:0/0:0)
13. 2-MLCL(16:0/16:0/16:0/0:0) => 2-MLCL(16:0/16:0/16:0/0:0) (the change is not specified)
14. 2-MLCL(16:0/16:0/16:0/0:0) => CL(14:1(11Z)/15:1(11Z)/15:1(11Z)/28:0); catalyst: transacylase Taz1p (CENPK1137D_1833)

Proteins
Glycerol-3-phosphate O-acyltransferase 2 (GPT2, P36148); Glycerol-3-phosphate O-acyltransferase 1 (SCT1, P32784); acyl-CoA:lyso-phospholipid acyltransferase (ALE1, Q08548); Probable 1-acyl-sn-glycerol-3-phosphate acyltransferase (SLC1, P33333); Lipase 4 (TGL4, P36165); Lysophosphatidic acid:oleoyl-CoA acyltransferase 1 (LOA1, Q06508); Lipase 5 (TGL5, Q12043); CDP-diacylglycerol--glycerol-3-phosphate 3-phosphatidyltransferase (PGS1, P25578); Phosphatidate cytidylyltransferase, mitochondrial (TAM41, P53230); Phosphatidylglycerophosphatase GEP4, mitochondrial (GEP4, P38812); Protein UPS1, mitochondrial (UPS1, Q05776); Mitochondrial distribution and morphology protein 34 (MDM34, P53083); Phosphatidate cytidylyltransferase (CDS1, P38221); Mitochondrial distribution and morphology protein 35 (MDM35, O60200); Maintenance of mitochondrial morphology protein 1 (MMM1, P41800); Mitochondrial distribution and morphology protein 10 (MDM10, P18409); Mitochondrial distribution and morphology protein 12 (MDM12, Q92328); Cardiolipin synthase (CMP-forming) (CRD1, Q07560); lipase Cldp1 (CENPK1137D_3078, N1P9W4); transacylase Taz1p (CENPK1137D_1833, N1NWI7)

Metabolites
(2E)-Hexadecenoyl-CoA; 1-MLCL(0:0/16:0/16:0/16:0); 1-palmitoylglycerol 3-phosphate; 2-MLCL(16:0/16:0/16:0/0:0); CDP-DG(14:1(11Z)/15:1(11Z)); CDP-DG(15:1(11Z)/28:0); CL(14:1(11Z)/15:1(11Z)/15:1(11Z)/28:0); Coenzyme A; Cytidine monophosphate; Cytidine triphosphate; Glycerol 3-phosphate; Glycerone phosphate; Hydrogen Ion; NADP; NADPH; PA(14:1(11Z)/15:1(11Z)); PG(16:0/16:0); PGP(16:0/16:0); Palmityl-CoA; Phosphate; Pyrophosphate; Water

References
PMID 8196651, PMID 7961476, PMID 15210723, PMID 7476212, PMID 8789261, PMID 9169874, PMID 11544256, PMID 8196765, PMID 24374639, PMID 7608137, PMID 1332308, PMID 8972579, PMID 8203164

Pathway: Cardiolipin Biosynthesis CL(14:1(11Z)/15:1(11Z)/15:1(11Z)/28:0) (SMP0008953, PW009811)